One subsystem of 1224745.3.PATRIC.KEGGprot.bhi (csbl/cdifficile_diet_interactions), a genome-scale metabolic model of an organism or community that the file does not name: 18 reactions and 69 genes.
The model file names no subsystems; reactions are grouped by the subsystem or pathway that their identifiers have in BiGG, VMH, KEGG or MetaCyc, so a group may be only a fragment of its pathway.
Identifiers like cdc:CD196_2177 are KEGG genes, often of other species, which seem to stand in for this genome's matching genes.

1. Protein-N(pai)-phosphohistidine:sugar N(pai)-phosphotransferase, EC 2.7.1.69
   D-Mannitol + Protein N-pros-phosphohistidine <=> 1-O-phosphonato-D-mannitol + Protein histidine  (cytosol)
   Genes: cdc:CD196_2177 or esx:ESOMN_v1c03080 or cdf:CD630_23320 or dat:HRM2_08670

2. Protein-N(pai)-phosphohistidine:sugar N(pai)-phosphotransferase, EC 2.7.1.69
   D-Fructose + Protein N-pros-phosphohistidine <=> D-fructose-1-phosphate + Protein histidine  (cytosol)
   Genes: cbk:CLL_A2126 or hli:HLI_15845 or gwc:GWCH70_3394 or cdc:CD196_2124 or bpu:BPUM_0217 or far:ABE41_017920 or cdf:CD630_25660 or pdc:CDIF630_03298 or pdc:CDIF630_03417 or cdc:CD196_2334 or tep:TepRe1_2251 or puf:UFO1_3332 or cdc:CD196_2804 or cdf:CD630_30140 or cdf:CD630_31340 or cdc:CD196_2867 or tit:Thit_2024 or roc:HF520_02025 or cdf:CD630_02060 or cdf:CD630_25670

3. D-Fructose 1-phosphate D-glyceraldehyde-3-phosphate-lyase, EC 4.1.2.13
   D-fructose-1-phosphate <=> D-Glyceraldehyde + Glycerone-phosphate  (cytosol)
   Genes: cdf:CD630_31350 or cdc:CD196_0388

4. L-Fuculose-1-Phosphate Lactaldehyde-Lyase, EC 4.1.2.17
   L-Fuculose1-phosphate <=> L-Lactaldehyde + Glycerone-phosphate  (cytosol)
   Genes: cdf:CD630_22770

5. Fructose-1-Phosphate Kinase, EC 2.7.1.56
   ATP + D-fructose-1-phosphate <=> ADP + H+ + D-fructose-1,6-bisphosphate  (cytosol)
   Genes: cdc:CD196_2125

6. Protein-N(pai)-phosphohistidine:sugar N(pai)-phosphotransferase, EC 2.7.1.69
   beta-D-Mannose + Protein N-pros-phosphohistidine <=> D-mannose-6-phosphate + Protein histidine  (cytosol)
   Genes: lalw:BTM29_03550 or tep:TepRe1_1697 or cdf:CD630_30690 or bcl:ABC4073 or lzh:D1B17_12095 or cdf:CD630_30670 or bcoa:BF29_3047 or cdf:CD630_10740 or lca:LSEI_2776 or lcs:LCBD_0389 or cdf:CD630_32780 or cdf:CD630_04910 or cdf:CD630_30700 or pdc:CDIF630_03351 or cdf:CD630_02840 or cdf:CD630_04930 or abae:CL176_08740 or tto:Thethe_01739 or cdc:CD196_0451 or cdf:CD630_32770

7. D-mannose-6-phosphate aldose-ketose-isomerase, EC 5.3.1.8
   D-mannose-6-phosphate <=> 6-O-phosphonato-beta-D-fructofuranose  (cytosol)
   Genes: pyn:PNA2_1456 or cdf:CD630_24910

8. D-Mannitol-1-Phosphate:Nad+ 5-Oxidoreductase, EC 1.1.1.140
   D-mannitol-1-phosphate + NAD <=> NADH + H+ + 6-O-phosphonato-beta-D-fructofuranose  (cytosol)
   Genes: cdf:CD630_23310

9. Diphosphate:Beta-D-Fructose-6-Phosphate 1-Phosphotransferase, EC 2.7.1.90
   PPi + 6-O-phosphonato-beta-D-fructofuranose <=> Phosphate + H+ + 1,6-di-O-phosphonato-beta-D-fructofuranose  (cytosol)
   Genes: cdf:CD630_31100

10. ATP:D-fructose 6-phosphotransferase, EC 2.7.1.1, 2.7.1.4
   ATP + D-Fructose <=> ADP + H+ + 6-O-phosphonato-beta-D-fructofuranose  (cytosol)
   Genes: cdc:CD196_1726

11. D-Mannose 6-phosphate 1,6-phosphomutase, EC 5.4.2.8
   D-Mannose1-phosphate <=> D-mannose-6-phosphate  (cytosol)
   Genes: lmf:LMOf2365_1901

12. Protein-N(pai)-phosphohistidine:sugar N(pai)-phosphotransferase, EC 2.7.1.69
   L-Sorbose + Protein N-pros-phosphohistidine <=> L-Sorbose 1P + Protein histidine  (cytosol)
   Genes: cdy:F3K33_23370

13. Protein-N(pai)-phosphohistidine:sugar N(pai)-phosphotransferase, EC 2.7.1.69
   Sorbitol + Protein N-pros-phosphohistidine <=> D-mannitol-1-phosphate + Protein histidine  (cytosol)
   Genes: cdf:CD630_24140 or cdf:CD630_24180 or cdf:CD630_24170

14. D-Glucitol:NAD+ 2-oxidoreductase, EC 1.1.1.124, 1.1.1.138, 1.1.1.14
   Sorbitol + NAD <=> NADH + H+ + D-Fructose  (cytosol)
   Genes: cdf:CD630_23230 or cdc:CD196_2134 or cdf:CD630_23240 or cdf:CD630_04900

15. alpha-D-Glucose aldose-ketose-isomerase, EC 5.3.1.5
   ALPHA-D-GLUCOSE <=> D-Fructose  (cytosol)
   Genes: cdf:CD630_30640

16. Mannose-1-Phosphate Guanylyltransferase, EC 2.7.7.13
   D-Mannose1-phosphate + GTP => GDP-mannose + PPi  (cytosol)
   Genes: pyn:PNA2_1456 or ful:C4N20_04100 or cdf:CD630_27790

17. L-fucose:NAD+ 1-oxidoreductase, EC 1.1.1.122
   L-Fucose + NAD <=> L-Fucono-1,5-lactone + NADH + H+  (cytosol)
   Genes: rxy:Rxyl_3006

18. D-Allose-6-Phosphate Aldose-Ketose-Isomerase, EC 5.3.1.-
   D-Allose 6-phosphate <=> Allulose 6-phosphate  (cytosol)
   Genes: cdf:CD630_34800 or hor:Hore_17930 or cdf:CD630_23200

Genes: cbk:CLL_A2126, hli:HLI_15845, gwc:GWCH70_3394, cdc:CD196_2124, bpu:BPUM_0217, far:ABE41_017920, cdf:CD630_25660, pdc:CDIF630_03298, pdc:CDIF630_03417, cdc:CD196_2334, tep:TepRe1_2251, puf:UFO1_3332, cdc:CD196_2804, cdf:CD630_30140, cdf:CD630_31340, cdc:CD196_2867, tit:Thit_2024, roc:HF520_02025, cdf:CD630_02060, cdf:CD630_25670, cdc:CD196_2177, esx:ESOMN_v1c03080, cdf:CD630_23320, dat:HRM2_08670, lalw:BTM29_03550, tep:TepRe1_1697, cdf:CD630_30690, bcl:ABC4073, lzh:D1B17_12095, cdf:CD630_30670, bcoa:BF29_3047, cdf:CD630_10740, lca:LSEI_2776, lcs:LCBD_0389, cdf:CD630_32780, cdf:CD630_04910, cdf:CD630_30700, pdc:CDIF630_03351, cdf:CD630_02840, cdf:CD630_04930, abae:CL176_08740, tto:Thethe_01739, cdc:CD196_0451, cdf:CD630_32770, cdf:CD630_23230, cdc:CD196_2134, cdf:CD630_23240, cdf:CD630_04900, cdy:F3K33_23370, pyn:PNA2_1456, ful:C4N20_04100, cdf:CD630_27790, cdf:CD630_24910, cdf:CD630_23310, cdf:CD630_31350, cdc:CD196_0388, cdc:CD196_2125, cdf:CD630_24140, cdf:CD630_24180, cdf:CD630_24170, rxy:Rxyl_3006, cdf:CD630_31100, cdf:CD630_30640, cdf:CD630_34800, hor:Hore_17930, cdf:CD630_23200, cdc:CD196_1726, lmf:LMOf2365_1901, cdf:CD630_22770

Subsystem: Fructose and mannose metabolism